# Cardiolipin Biosynthesis CL(14:0/15:0/19:0/i-22:0) (PW201140)

Organism: Homo sapiens
Category: Metabolic

## Summary
Cardiolipin (CL) is an important component of the inner mitochondrial membrane where it constitutes about 20% of the total lipid composition. It is essential for the optimal function of numerous enzymes that are involved in mitochondrial energy metabolism (Wikipedia). Cardiolipin biosynthesis occurs mainly in the mitochondria, but there also exists an alternative synthesis route for CDP-diacylglycerol that takes place in the endoplasmic reticulum. This second route may supplement this pathway. All membrane-localized enzymes are coloured dark green in the image. First, dihydroxyacetone phosphate (or glycerone phosphate) from glycolysis is used by the cytosolic enzyme glycerol-3-phosphate dehydrogenase [NAD(+)] to synthesize sn-glycerol 3-phosphate. Second, the mitochondrial outer membrane enzyme glycerol-3-phosphate acyltransferase esterifies an acyl-group to the sn-1 position of sn-glycerol 3-phosphate to form 1-acyl-sn-glycerol 3-phosphate (lysophosphatidic acid or LPA). Third, the enzyme 1-acyl-sn-glycerol-3-phosphate acyltransferase converts LPA into phosphatidic acid (PA or 1,2-diacyl-sn-glycerol 3-phosphate) by esterifying an acyl-group to the sn-2 position of the glycerol backbone. PA is then transferred to the inner mitochondrial membrane to continue cardiolipin synthesis. Fourth, magnesium-dependent phosphatidate cytidylyltransferase catalyzes the conversion of PA into CDP-diacylglycerol. Fifth, CDP-diacylglycerol--glycerol-3-phosphate 3-phosphatidyltransferase synthesizes phosphatidylglycerophosphate (PGP). Sixth, phosphatidylglycerophosphatase and protein-tyrosine phosphatase dephosphorylates PGP to form phosphatidylglycerol (PG). Last, cardiolipin synthase catalyzes the synthesis of cardiolipin by transferring a phosphatidyl group from a second CDP-diacylglycerol to PG. It requires a divalent metal cation cofactor.

## References
PMID 16678169, PMID 21173190, PMID 22409430, PMID 18238778